Cardiolipin Biosynthesis CL(20:3(11Z,14Z,17Z)/20:5(5Z,8Z,11Z,14Z,17Z)/20:5(5Z,8Z,11Z,14Z,17Z)/20:2(11Z,14Z)) (SMP0251839)

Organism: Homo sapiens
Category: Metabolite Pathway / Metabolic

Description
Cardiolipin (CL) is an important component of the inner mitochondrial membrane where it constitutes about 20% of the total lipid composition. It is essential for the optimal function of numerous enzymes that are involved in mitochondrial energy metabolism (Wikipedia). Cardiolipin biosynthesis occurs mainly in the mitochondria, but there also exists an alternative synthesis route for CDP-diacylglycerol that takes place in the endoplasmic reticulum. This second route may supplement this pathway. All membrane-localized enzymes are coloured dark green in the image. First, dihydroxyacetone phosphate (or glycerone phosphate) from glycolysis is used by the cytosolic enzyme glycerol-3-phosphate dehydrogenase [NAD(+)] to synthesize sn-glycerol 3-phosphate. Second, the mitochondrial outer membrane enzyme glycerol-3-phosphate acyltransferase esterifies an acyl-group to the sn-1 position of sn-glycerol 3-phosphate to form 1-acyl-sn-glycerol 3-phosphate (lysophosphatidic acid or LPA). Third, the enzyme 1-acyl-sn-glycerol-3-phosphate acyltransferase converts LPA into phosphatidic acid (PA or 1,2-diacyl-sn-glycerol 3-phosphate) by esterifying an acyl-group to the sn-2 position of the glycerol backbone. PA is then transferred to the inner mitochondrial membrane to continue cardiolipin synthesis. Fourth, magnesium-dependent phosphatidate cytidylyltransferase catalyzes the conversion of PA into CDP-diacylglycerol. Fifth, CDP-diacylglycerol--glycerol-3-phosphate 3-phosphatidyltransferase synthesizes phosphatidylglycerophosphate (PGP). Sixth, phosphatidylglycerophosphatase and protein-tyrosine phosphatase dephosphorylates PGP to form phosphatidylglycerol (PG). Last, cardiolipin synthase catalyzes the synthesis of cardiolipin by transferring a phosphatidyl group from a second CDP-diacylglycerol to PG. It requires a divalent metal cation cofactor.

Proteins
Glycerol-3-phosphate dehydrogenase [NAD(+)], cytoplasmic (GPD1, P21695); 1-Acyl-sn-glycerol-3-phosphate acyltransferase epsilon (AGPAT5, Q9NUQ2); Phosphatidate cytidylyltransferase 2 (CDS2, O95674); CDP-diacylglycerol--glycerol-3-phosphate 3-phosphatidyltransferase, mitochondrial (PGS1, Q32NB8); Phosphatidylglycerophosphatase and protein-tyrosine phosphatase 1 (PTPMT1, Q8WUK0); Cardiolipin synthase (CRLS1, Q9UJA2); Glycerol-3-phosphate acyltransferase

Genes in the diagram
GPAM

Metabolites
Coenzyme A; Cytidine monophosphate; Cytidine triphosphate; Dihydroxyacetone phosphate; Eicosapentaenoyl-CoA; Eicosatrienoyl-CoA; Glycerol 3-phosphate; Hydrogen Ion; NAD; NADH; PG(16:0/16:0); Phosphate; Pyrophosphate; Water

Reactions among these elements
1. Dihydroxyacetone phosphate + NADH => Glycerol 3-phosphate + NAD; catalysed by Glycerol-3-phosphate dehydrogenase [NAD(+)], cytoplasmic (GPD1)

References
PMID 16678169, PMID 21173190, PMID 22409430, PMID 18238778, PMID 16460752, PMID 24549054, PMID 7772607, PMID 14702039, PMID 17974005